One subsystem of AGORA2 Photobacterium damselae Phdp Wu 1, a genome-scale metabolic model of Photobacterium damselae Phdp Wu 1, version 2.01: 14 reactions and 15 genes.
Reactions are grouped by the subsystem they have in other AGORA2 strains.

1. N-acetylgalactosamine kinase (6-phosphate), EC 2.7.1.157
   N-acetyl-D-galactosamine + ATP => N-Acetyl-D-galactosamine 6-phosphate + ADP + H+  (cytoplasm)

2. N-acetylgalactosamine-6-phosphate amidohydrolase, EC 3.5.1.25
   N-Acetyl-D-galactosamine 6-phosphate + H2O => Acetate + D-galactosamine-6-phosphate  (cytoplasm)

3. Galactosamine-6-phosphate deaminase
   D-galactosamine-6-phosphate + H2O => Ammonium + D-Tagatose 6-phosphate  (cytoplasm)

4. N-Acetylneuraminate lyase, EC 4.1.3.3
   N-acetylneuraminate => N-acetyl-D-mannosamine + Pyruvate  (cytoplasm)
   Genes: BST98_RS09615

5. N-Acetyl-D-Mannosamine Kinase, EC 2.7.1.60
   N-acetyl-D-mannosamine + ATP => N-acetyl-D-mannosamine 6-phosphate(2-) + ADP + H+  (cytoplasm)
   Genes: BST98_RS09600

6. N-acetylmannosamine 6-phosphate epimerase, EC 5.1.3.9
   N-acetyl-D-mannosamine 6-phosphate(2-) <=> N-acetyl-D-glucosamine 6-phosphate(2-)  (cytoplasm)
   Genes: BST98_RS09605

7. N-Acetylglucosamine-6-Phosphate Deacetylase, EC 3.5.1.25
   N-acetyl-D-glucosamine 6-phosphate(2-) + H2O => Acetate + D-Glucosamine 6-phosphate  (cytoplasm)
   Genes: BST98_RS19830 or BST98_RS17500 or BST98_RS10035 or BST98_RS18270

8. Glucosamine-6-Phosphate Deaminase, EC 3.5.99.6
   D-Glucosamine 6-phosphate + H2O => D-Fructose 6-phosphate + Ammonium  (cytoplasm)
   Genes: BST98_RS10030

9. Glutamine-Fructose-6-Phosphate Transaminase, EC 2.6.1.16
   D-Fructose 6-phosphate + L-glutamine => D-Glucosamine 6-phosphate + L-glutamate  (cytoplasm)
   Genes: BST98_RS14625

10. Hexosaminidase, EC 3.2.1.52
   N,N-diacetylchitobiose + H2O <=> 2 N-acetyl-D-glucosamine  (cytoplasm)
   Genes: BST98_RS10020

11. UDP-N-Acetylglucosamine Diphosphorylase, EC 2.7.7.23
   N-Acetyl-D-glucosamine 1-phosphate + H+ + UTP => Diphosphate + UDP-N-acetyl-alpha-D-glucosamine(2-)  (cytoplasm)
   Genes: BST98_RS14635 and BST98_RS14635

12. UDP-N-Acetylglucosamine 4-Epimerase, EC 5.1.3.7
   UDP-N-acetyl-alpha-D-glucosamine(2-) <=> UDP-N-acetyl-D-galactosamine(2-)  (cytoplasm)
   Genes: BST98_RS16810 or BST98_RS19110

13. UDP-N-acetylglucosamine acyltransferase, EC 2.3.1.129
   (R)-3-Hydroxytetradecanoyl-[acyl-carrier protein] + UDP-N-acetyl-alpha-D-glucosamine(2-) <=> acyl carrier protein + UDP-3-O-(3-hydroxytetradecanoyl)-N-acetylglucosamine  (cytoplasm)
   Genes: BST98_RS03150

14. UDP-N-acetylglucosamine 1-carboxyvinyltransferase (EC 2.5.1.7)
   Phosphoenolpyruvate + UDP-N-acetyl-alpha-D-glucosamine(2-) <=> phosphate + UDP-N-acetyl-3-O-(1-carboxyvinyl)-D-glucosamine  (cytoplasm)
   Genes: BST98_RS01760

Genes: BST98_RS09615, BST98_RS19830, BST98_RS17500, BST98_RS10035, BST98_RS18270, BST98_RS10020, BST98_RS09605, BST98_RS09600, BST98_RS10030, BST98_RS14625, BST98_RS16810, BST98_RS19110, BST98_RS03150, BST98_RS01760, BST98_RS14635

Subsystem: Aminosugar metabolism